One subsystem of EMBL GEMs Lactococcus lactis subsp lactis Il1403 IL1403, a genome-scale metabolic model of Lactococcus lactis subsp lactis Il1403 IL1403: 6 reactions and 3 genes.
The model file names no subsystems; reactions are grouped by the subsystem or pathway that their identifiers have in BiGG, VMH, KEGG or MetaCyc, so a group may be only a fragment of its pathway.

- NAD+ + R R 2 3 Butanediol <-> H+ + NADH + R Acetoin in the cytosol. R R  butanediol dehydrogenase (EC 1.1.1.4), encoded by NP_267053.2.
- NAD+ + R Acetoin -> H+ + NADH + Diacetyl in the cytosol. Acetoin dehydrogenase (EC 1.1.1.303), encoded by NP_267054.1.
- NADP+ + R Acetoin -> H+ + NADPH + Diacetyl in the cytosol. Acetoin dehydrogenase, encoded by NP_267054.1.
- ATP + Butyrate (n-C4:0) -> ADP + Butanoyl phosphate in the cytosol. Butyrate kinase (EC 2.7.2.7), no gene assigned.
- Butanoyl-CoA + Phosphate <-> CoA + Butanoyl phosphate in the cytosol. Phosphate butyryltransferase (EC 2.3.1.19), encoded by NP_267815.1.
- CO2 + H2O <-> H+ + Bicarbonate in the cytosol. HCO3 equilibration reaction (EC 4.2.1.1), spontaneous (no gene).

Genes: NP_267054.1, NP_267053.2, NP_267815.1

Subsystem: Butanoate metabolism